SRR22360833_bin.26 (ParkinsonLab/Chicken_microbiome): tRNA charging
Organism: an organism or community that the file does not name
14 reactions and 14 genes.
The model file names no subsystems; reactions are grouped by the subsystem or pathway that their identifiers have in BiGG, VMH, KEGG or MetaCyc, so a group may be only a fragment of its pathway.

1. L-Tyrosine:tRNA(Tyr) ligase (AMP-forming), EC 6.1.1.1
   ATP + L-Tyrosine + tRNA(Tyr) <=> AMP + H+ + PPi + L-Tyrosyl-tRNA(Tyr)  (cytosol)
   Genes: k141_7285_17071_18276
   KEGG R02918; MetaNetX MNXR105001

2. L-Alanine:tRNA(Ala) ligase (AMP-forming), EC 6.1.1.7
   ATP + L-Alanine + tRNA(Ala) <=> AMP + H+ + PPi + L-Alanyl-tRNA  (cytosol)
   Genes: k141_26447_1306_3075
   KEGG R03038; MetaNetX MNXR107903

3. L-Arginine:tRNA(Arg) ligase (AMP-forming), EC 6.1.1.19
   ATP + L-Arginine + tRNA(Arg) <=> AMP + H+ + PPi + L-Arginyl-tRNA  (cytosol)
   Genes: k141_12937_2086_482
   KEGG R03646; MetaNetX MNXR95950

4. L-Cysteine:tRNA(Cys) ligase (AMP-forming), EC 6.1.1.16
   ATP + L-Cysteine + tRNA(Cys) <=> AMP + H+ + PPi + L-Cysteinyl-tRNA(Cys)  (cytosol)
   Genes: k141_93303_14884_16248
   KEGG R03650; MetaNetX MNXR97018

5. L-Histidine:tRNA(His) ligase (AMP-forming), EC 6.1.1.21
   ATP + L-Histidine + tRNA(His) <=> AMP + H+ + PPi + L-Histidyl-tRNA(His)  (cytosol)
   Genes: k141_150687_1433_2647
   KEGG R03655; MetaNetX MNXR100643

6. L-Isoleucine:tRNA(Ile) ligase (AMP-forming), EC 6.1.1.5
   ATP + L-Isoleucine + tRNA(Ile) => AMP + H+ + PPi + L-Isoleucyl-tRNA(Ile)  (cytosol)
   Genes: k141_116027_4115_1776 or k141_145974_445_3468
   KEGG R03656; MetaNetX MNXR100820

7. L-Methionine:tRNAMet ligase (AMP-forming), EC 6.1.1.10
   ATP + L-Methionine + tRNA(Met) <=> AMP + H+ + PPi + L-Methionyl-tRNA  (cytosol)
   Genes: k141_153790_3209_1539
   KEGG R03659; MetaNetX MNXR101488

8. L-Proline:tRNA(Pro) ligase (AMP-forming), EC 6.1.1.15
   ATP + L-Proline + tRNA(Pro) <=> AMP + 2 H+ + PPi + L-Prolyl-tRNA(Pro)  (cytosol)
   Genes: k141_169141_8742_10433
   KEGG R03661; MetaNetX MNXR103208

9. L-Threonine:tRNA(Thr) ligase (AMP-forming), EC 6.1.1.3
   ATP + L-Threonine + tRNA(Thr) <=> AMP + 2 H+ + PPi + L-Threonyl-tRNA(Thr)  (cytosol)
   Genes: k141_179111_2497_776
   KEGG R03663; MetaNetX MNXR104848

10. L-Tryptophan -tRNA(Trp) ligase (AMP-forming), EC 6.1.1.2
   ATP + L-Tryptophan + tRNA(Trp) => AMP + H+ + PPi + L-Tryptophanyl-tRNA(Trp)  (cytosol)
   Genes: k141_33632_4584_3613
   KEGG R03664; MetaNetX MNXR104948

11. L-Valine:tRNAVal ligase (AMP-forming), EC 6.1.1.9
   ATP + L-Valine + tRNA(Val) <=> AMP + H+ + PPi + L-Valyl-tRNA(Val)  (cytosol)
   Genes: k141_116027_4115_1776 or k141_145974_445_3468
   KEGG R03665; MetaNetX MNXR105186

12. L-Aspartate:tRNA(Asp) ligase (AMP-forming), EC 6.1.1.23
   ATP + L-Aspartate + tRNA(Asp) <=> AMP + H+ + PPi + L-Aspartyl-tRNA(Asp)  (cytosol)
   Genes: k141_45824_16177_17451
   KEGG R05577; MetaNetX MNXR96101

13. L-Glutamate:tRNA(Glu) ligase (AMP-forming), EC 6.1.1.17
   ATP + L-Glutamate + tRNA-Glu => AMP + H+ + PPi + L-Glutamyl-tRNA-Glu  (cytosol)
   Genes: k141_203146_4964_6595
   KEGG R05578; MetaNetX MNXR100295

14. Lysyl-tRNA synthetase, EC 6.1.1.6
   ATP + L-Lysine + tRNA(Lys) <=> AMP + H+ + PPi + L-Lysine-tRNA (Lys)  (cytosol)
   Genes: k141_212227_2262_3818
   KEGG R03658; MetaNetX MNXR101264